# One carbon pool by folate - Arthrobacter sp. NyZ413
KEGG pathway artn00670
Organism: Arthrobacter sp. NyZ413 (Prokaryotes > Bacteria > Actinomycetota > Arthrobacter)
The steps and any description are KEGG's general ones. This genome's genes are matched to them by orthology.
Class: Metabolism > Metabolism of cofactors and vitamins

C1-unit interconversion, prokaryotes (module M00140, complete in this genome)
(1) Tetrahydrofolate <=> 5,10-Methylenetetrahydrofolate. 5,10-Methylenetetrahydrofolate + Glycine + H2O <=> Tetrahydrofolate + L-Serine (R00945, EC 2.1.2.1). Catalysed by glycine hydroxymethyltransferase: glyA (ABCW42_04445), glyA (ABCW42_04930), glyA (ABCW42_05785).
(2) 5,10-Methylenetetrahydrofolate <=> 5,10-Methenyltetrahydrofolate. 5,10-Methylenetetrahydrofolate + NADP+ <=> 5,10-Methenyltetrahydrofolate + NADPH (R01220, EC 1.5.1.5). Catalysed by methylenetetrahydrofolate dehydrogenase (NADP+) / methenyltetrahydrofolate cyclohydrolase: ABCW42_04885, ABCW42_05790.
(3) 5,10-Methenyltetrahydrofolate <=> 10-Formyltetrahydrofolate. 5,10-Methenyltetrahydrofolate + H2O <=> 10-Formyltetrahydrofolate + H+ (R01655, EC 3.5.4.9). Catalysed by methylenetetrahydrofolate dehydrogenase (NADP+) / methenyltetrahydrofolate cyclohydrolase: ABCW42_04885, ABCW42_05790; methenyltetrahydrofolate cyclohydrolase: ABCW42_04890.
(4) 10-Formyltetrahydrofolate <=> Tetrahydrofolate. Tetrahydrofolate + Formate + ATP <=> ADP + Orthophosphate + 10-Formyltetrahydrofolate (R00943, EC 6.3.4.3). Catalysed by formate--tetrahydrofolate ligase: ABCW42_15235.

Betaine biosynthesis, choline => betaine (module M00555, complete in this genome)
(1) Choline => Betaine aldehyde. Choline + Oxygen <=> Betaine aldehyde + Hydrogen peroxide (R01022, EC 1.1.3.17). Catalysed by choline oxidase: ABCW42_09460.
(2) Betaine aldehyde => Betaine. Betaine aldehyde + NAD+ + H2O <=> Betaine + NADH + 2 H+ (R02565, EC 1.2.1.8). Catalysed by betaine-aldehyde dehydrogenase: ABCW42_09465, ABCW42_10775. Alternatively: Betaine aldehyde + NADP+ + H2O <=> Betaine + NADPH + 2 H+ (R02566, EC 1.2.1.8). Catalysed by betaine-aldehyde dehydrogenase: ABCW42_09465, ABCW42_10775. Alternatively: Betaine aldehyde + Oxygen + H2O <=> Betaine + Hydrogen peroxide (R08211, EC 1.1.3.17). Catalysed by choline oxidase: ABCW42_09460.

Methionine degradation (module M00035, complete in this genome)
(1) L-Methionine => S-Adenosyl-L-methionine. Orthophosphate + Diphosphate + S-Adenosyl-L-methionine <=> ATP + L-Methionine + H2O (R00177, EC 2.5.1.6). Catalysed by S-adenosylmethionine synthetase: metK (ABCW42_10475).
(2) S-Adenosyl-L-methionine => S-Adenosyl-L-homocysteine. S-Adenosyl-L-methionine + DNA cytosine <=> S-Adenosyl-L-homocysteine + 5-Methylcytosine in DNA (R04858, EC 2.1.1.37). Catalysed by DNA (cytosine-5)-methyltransferase 1: ABCW42_05355.
(3) S-Adenosyl-L-homocysteine => L-Homocysteine. S-Adenosyl-L-homocysteine + H2O <=> Adenosine + L-Homocysteine (R00192, EC 3.13.2.1). Catalysed by adenosylhomocysteinase: ahcY (ABCW42_06190).
(4) L-Serine + L-Homocysteine => L-Cystathionine. L-Serine + L-Homocysteine <=> L-Cystathionine + H2O (R01290, EC 4.2.1.22). Catalysed by cystathionine beta-synthase: ABCW42_15970.

Further reactions
- Tetrahydrofolate + N,N-Dimethylglycine => 5,10-Methylenetetrahydrofolate + Sarcosine. N,N-Dimethylglycine + Tetrahydrofolate + Oxygen <=> Sarcosine + 5,10-Methylenetetrahydrofolate + Hydrogen peroxide (R01564, EC 1.5.3.10). Catalysed by dimethylglycine oxidase: ABCW42_04895, ABCW42_19030.
- Tetrahydrofolate <=> 5,10-Methylenetetrahydrofolate. [Protein]-S8-aminomethyldihydrolipoyllysine + Tetrahydrofolate <=> Dihydrolipoylprotein + 5,10-Methylenetetrahydrofolate + Ammonia (R04125, EC 2.1.2.10). Catalysed by glycine cleavage system T protein (aminomethyltransferase): gcvT (ABCW42_04435).
- 5,10-Methylenetetrahydrofolate <=> Dihydrofolate. dUMP + 5,10-Methylenetetrahydrofolate <=> Dihydrofolate + dTMP (R02101, EC 2.1.1.45). Catalysed by thymidylate synthase: ABCW42_15795.
- Dihydrofolate <=> Tetrahydrofolate. Tetrahydrofolate + NAD+ <=> Dihydrofolate + NADH + H+ (R00936, EC 1.5.1.3). Catalysed by dihydrofolate reductase: ABCW42_15800.
- Dihydrofolate <=> Tetrahydrofolate. Tetrahydrofolate + NADP+ <=> Dihydrofolate + NADPH + H+ (R00939, EC 1.5.1.3). Catalysed by dihydrofolate reductase: ABCW42_15800.
- 5,10-Methylenetetrahydrofolate => 5-Methyltetrahydrofolate. 5-Methyltetrahydrofolate + NAD+ <=> 5,10-Methylenetetrahydrofolate + NADH + H+ (R07168, EC 1.5.1.54). Catalysed by methylenetetrahydrofolate reductase (NADH): ABCW42_12350, ABCW42_18145.
- 5,10-Methenyltetrahydrofolate => Folinic acid. Folinic acid <=> 5,10-Methenyltetrahydrofolate + H2O (R02300, EC 2.1.2.10). Catalysed by glycine cleavage system T protein (aminomethyltransferase): gcvT.
- Folinic acid => 5,10-Methenyltetrahydrofolate. ATP + Folinic acid + H+ <=> ADP + Orthophosphate + 5,10-Methenyltetrahydrofolate (R02301, EC 6.3.3.2). Catalysed by 5-formyltetrahydrofolate cyclo-ligase: ABCW42_15090.
- 5,10-Methenyltetrahydrofolate => Tetrahydrofolate. 5'-Phosphoribosylglycinamide + 5,10-Methenyltetrahydrofolate + H2O <=> 5'-Phosphoribosyl-N-formylglycinamide + Tetrahydrofolate (R04326, EC 2.1.2.2). Catalysed by phosphoribosylglycinamide formyltransferase 1: purN (ABCW42_05630).
- 10-Formyltetrahydrofolate => Tetrahydrofolate. 10-Formyltetrahydrofolate + H2O <=> Formate + Tetrahydrofolate (R00944, EC 3.5.1.10). Catalysed by formyltetrahydrofolate deformylase: purU (ABCW42_04900), purU (ABCW42_04960), purU (ABCW42_05780).
- 10-Formyltetrahydrofolate <=> Tetrahydrofolate. 10-Formyltetrahydrofolate + 5'-Phosphoribosylglycinamide <=> Tetrahydrofolate + 5'-Phosphoribosyl-N-formylglycinamide (R04325, EC 2.1.2.2). Catalysed by phosphoribosylglycinamide formyltransferase 1: purN.
- 10-Formyltetrahydrofolate <=> Tetrahydrofolate. 10-Formyltetrahydrofolate + 1-(5'-Phosphoribosyl)-5-amino-4-imidazolecarboxamide <=> Tetrahydrofolate + 1-(5'-Phosphoribosyl)-5-formamido-4-imidazolecarboxamide (R04560, EC 2.1.2.3). Catalysed by phosphoribosylaminoimidazolecarboxamide formyltransferase / IMP cyclohydrolase: purH (ABCW42_05645).
- Folate => Tetrahydrofolate. Tetrahydrofolate + 2 NAD+ <=> Folate + 2 NADH + 2 H+ (R00937, EC 1.5.1.3). Catalysed by dihydrofolate reductase: ABCW42_15800.
- Folate => Tetrahydrofolate. Tetrahydrofolate + 2 NADP+ <=> Folate + 2 NADPH + 2 H+ (R00940, EC 1.5.1.3). Catalysed by dihydrofolate reductase: ABCW42_15800.
- Folate <=> Dihydrofolate. Dihydrofolate + NAD+ <=> Folate + NADH + H+ (R02235, EC 1.5.1.3). Catalysed by dihydrofolate reductase: ABCW42_15800.
- Folate <=> Dihydrofolate. Dihydrofolate + NADP+ <=> Folate + NADPH + H+ (R02236, EC 1.5.1.3). Catalysed by dihydrofolate reductase: ABCW42_15800.

Other genes on the map
- gcvP (ABCW42_04430): (GenBank) aminomethyl-transferring glycine dehydrogenase [K00281; EC 1.4.4.2]
- lpdA (ABCW42_08200): (GenBank) dihydrolipoyl dehydrogenase [K00382; EC 1.8.1.4]
- gcvH (ABCW42_04440): (GenBank) glycine cleavage system protein GcvH [K02437]
- gcvH (ABCW42_07870): (GenBank) glycine cleavage system protein GcvH [K02437]

Modules complete in this genome
- Methionine degradation (M00035)
- C1-unit interconversion, prokaryotes (M00140)
- Betaine biosynthesis, choline => betaine (M00555)
- Glycine cleavage system (M00621)
